Murein Recycling in an organism or community that the file does not name
Subsystem of iRH830_blood_KO_aspta.smbl (St659/SodalisFBAEvolution), a genome-scale metabolic model of an organism or community that the file does not name. It holds 8 reactions.
The model file names no subsystems; reactions are grouped by the subsystem or pathway that their identifiers have in BiGG, VMH, KEGG or MetaCyc, so a group may be only a fragment of its pathway.

reaction | equation | compartment | EC | gene rule | PMID
AM4PA: Anhydrous-N-Acetylmuramyl-tetrapeptide amidase | 1,6-anhydrous-N-Acetylmuramyl-tetrapeptide + H2O → L-alanine-D-glutamate-meso-2,6-diaminoheptanedioate-D-alanine + 1,6-anhydrous-N-Acetylmuramate | cytosol | - | - | -
UM4PL: UDP-N-acetylmuramate:L-alanyl-gamma-D-glutamyl-meso-diaminopimelate-D-alanine ligase | L-alanine-D-glutamate-meso-2,6-diaminoheptanedioate-D-alanine + ATP C10H12N5O13P3 + UDP-N-acetylmuramate → ADP C10H12N5O10P2 + H+ + Phosphate + UDP-N-acetylmuramoyl-L-alanyl-D-gamma-glutamyl-meso-2,6-diaminopimelate-D-alanine | cytosol | - | - | -
ANHMK: 1,6-anhydrous-N-Acetylmuramate kinase | 1,6-anhydrous-N-Acetylmuramate + ATP C10H12N5O13P3 + H2O → N-acetylmuramate 6-phosphate + ADP C10H12N5O10P2 + H+ | cytosol | - | - | -
LALGP: L-alanyl-gamma-L-glutamate peptidase | L-alanine-L-glutamate + H2O → L-Alanine + L-Glutamate | cytosol | 3.4.13.18 | - | -
MDDEP4pp: Murein D,D-endopeptidase (murein4px4px4p) (periplasm) | H2O + Three disacharide linked murein units (tetrapeptide crosslinked tetrapeptide (A2pm->D-ala) & tetrapeptide corsslinked tetrapeptide (A2pm->D-ala)) (middle of chain) → Three disacharide linked murein units (tetrapeptide crosslinked tetrapeptide (A2pm->D-ala), one uncrosslinked tetrapaptide) (middle of chain) | periplasm | - | - | -
MLTGY4pp: Murein lytic transglycosylase (murein4px4p4p) (periplasm) | Three disacharide linked murein units (tetrapeptide crosslinked tetrapeptide (A2pm->D-ala), one uncrosslinked tetrapaptide) (middle of chain) → N-Acetyl-D-glucosamine(anhydrous)N-Acetylmuramyl-tetrapeptide + Two disacharide linked murein units, tetrapeptide corsslinked tetrapeptide (A2pm->D-ala) (middle of chain) | periplasm | - | - | -
AGM4PApp: N-Acetyl-D-glucosamine(anhydrous)N-Acetylmuramyl-tetrapeptide amidase (periplasm) | N-Acetyl-D-glucosamine(anhydrous)N-Acetylmuramyl-tetrapeptide + H2O → L-alanine-D-glutamate-meso-2,6-diaminoheptanedioate-D-alanine + N-Acetyl-D-glucosamine(anhydrous)N-Acetylmuramic acid | periplasm | - | - | -
AGMt2pp: GlcNAc-anhMurNAc transport in via proton symport (periplasm) | N-Acetyl-D-glucosamine(anhydrous)N-Acetylmuramic acid [periplasm] + H+ [periplasm] → N-Acetyl-D-glucosamine(anhydrous)N-Acetylmuramic acid [cytosol] + H+ [cytosol] | several | - | - | -